Staphylococcus_aureus_subsp._aureus_str._Newman_SEED_model (yw595/SEED): Pyruvate metabolism I: anaplerotic reactions, PEP
Organism: Staphylococcus aureus subsp. aureus str. Newman
4 reactions and 4 genes.

- NADP + L-Malate → NADPH + CO2 + Pyruvate in the cytosol. (S)-Malate:NADP+ oxidoreductase(oxaloacetate-decarboxylating) (EC 1.1.1.39), encoded by peg.1547.
- ATP + Pyruvate + H2CO3 ⇌ ADP + Phosphate + Oxaloacetate + H+ in the cytosol. Pyruvate:carbon-dioxide ligase (ADP-forming) (EC 6.4.1.1), encoded by peg.948.
- ATP + Oxaloacetate + H+ → ADP + CO2 + Phosphoenolpyruvate in the cytosol. ATP:oxaloacetate carboxy-lyase (transphosphorylating) (EC 4.1.1.49), encoded by peg.1629.
- ATP + Pyruvate ⇌ ADP + Phosphoenolpyruvate in the cytosol. ATP:pyruvate O2-phosphotransferase (EC 2.7.1.40), encoded by peg.1543.

Genes: peg.948, peg.1547, peg.1543, peg.1629